NT5025 (franciscozorrilla/melanie_screen_GEMs): genome-scale metabolic model of an organism or community that the file does not name
File NT5025.xml in the GitHub repository franciscozorrilla/melanie_screen_GEMs.
Description: This model was built with CarveMe version 1.4.1

The model has 1615 reactions, 1206 metabolites and 565 genes. Metabolites by compartment: cytosol 794, periplasm 222, extracellular space 190.
The model file names no subsystems; reactions are grouped by the subsystem or pathway that their identifiers have in BiGG, VMH, KEGG or MetaCyc, so a group may be only a fragment of its pathway.

Subsystems (reactions, genes):
- Exchange and demand reactions: 173, 0
- Transport, Inner Membrane: 162, 67
- Glycerophospholipid metabolism: 144, 13
- Transport: 111, 119
- Cofactor and Prosthetic Group Biosynthesis: 111, 73
- Cell Envelope Biosynthesis: 100, 30
- Transport, Outer Membrane Porin: 79, 4
- Alternate Carbon Metabolism: 75, 39
- Nucleotide Salvage Pathway: 60, 25
- Lipopolysaccharide Biosynthesis / Recycling: 57, 22
- Transport, extracellular: 45, 26
- Membrane Lipid Metabolism: 44, 14
- Murein Recycling: 31, 11
- Transport, Outer Membrane: 30, 8
- Inorganic Ion Transport and Metabolism: 28, 26
- Purine and Pyrimidine Biosynthesis: 20, 18
- Tyrosine, Tryptophan, and Phenylalanine Metabolism: 20, 15
- Glycolysis / Gluconeogenesis: 19, 24
- Reactions with no subsystem: 17, 11
- Arginine and proline metabolism: 15, 10
- Methionine Metabolism: 15, 7
- Fatty acid synthesis: 14, 6
- Folate Metabolism: 14, 10
- Cysteine Metabolism: 12, 10
- Histidine metabolism: 12, 7
- Aromatic Compounds Degradation, Toluene Pathway: 11, 1
- Amino acids and related molecules: 11, 3
- Pyruvate metabolism: 10, 13
- Murein Biosynthesis: 10, 6
- Membrane Metabolism: 10, 0
- Pentose phosphate pathway: 8, 7
- Alanine and Aspartate Metabolism: 6, 9
- Oxidative Phosphorylation: 6, 11
- Aromatic Compounds Degradation, B Ketoadipate pathway: 5, 2
- Aromatic Compound degradation: 5, 1
- Vitamins and Cofactor Biosynthesis: 5, 4
- Fatty Acid Metabolism: 5, 0
- Central Metabolism: 5, 4
- Glycine and Serine Metabolism: 5, 7
- Nitrogen metabolism: 5, 3
- Lipids: 4, 6
- Citric Acid Cycle: 4, 5
- Energy Metabolism: 4, 4
- Threonine and Lysine Metabolism: 4, 3
- Nucleotides: 3, 1
- Sulfur metabolism: 3, 0
- Valine, leucine and isoleucine degradation: 3, 2
- Carbohydrates and related molecules: 3, 0
- Glutamate metabolism: 3, 3
- Methylglyoxal Metabolism: 3, 2
- Anaplerotic Reactions: 3, 3
- Valine, leucine, and isoleucine metabolism: 3, 3
- Butanoate metabolism: 2, 0
- Fatty Acid Degradation: 2, 1
- ATP-driven transport: 2, 9
- Folate biosynthesis: 2, 2
- Riboflavin metabolism: 2, 2
- Glyoxylate Metabolism: 2, 0
- Glutathione metabolism: 2, 1
- Nitrite metabolism: 2, 2
- Starch and sucrose metabolism: 2, 1
- Fructose and mannose metabolism: 2, 1
- Biomass and maintenance functions: 2, 3
- Amino Acid Metabolism: 2, 2
- Benzoate degradation: 1, 1
- Nucleotide Metabolism: 1, 1
- Thiamine metabolism: 1, 0
- IMP Biosynthesis: 1, 1
- Redox Metabolism: 1, 0
- Ubiquinone Biosynthesis: 1, 0
- Cellulose Metabolism: 1, 0
- Alternate Carbon and Nitrogen source, Amines and Polyamines Metabolism: 1, 0
- Pyrimidine metabolism: 1, 1
- Purine metabolism: 1, 0
- Glycerolipid metabolism: 1, 1
- Phenylacetyl-CoA pathway: 1, 2
- Iron uptake and metabolism: 1, 1
- Photosynthesis: 1, 1
- Galactose metabolism: 1, 1
- Glyoxylate and dicarboxylate metabolism: 1, 1
- Other Amino Acid Metabolism: 1, 1
- Fatty acid elongation: 1, 5
- Nicotinate and nicotinamide metabolism: 1, 1
- Nitrate Reduction Pathway: 1, 0
- ORN transport: 1, 1
- Photorespiration/Glyoxylate Degredation: 1, 1
- TCA cycle: 1, 2
- Phenylalanine metabolism: 1, 3
- NAD Metabolism: 1, 1
- Propanoate metabolism: 1, 1
- PEP-dependent transporter: 1, 2
- Secondary transporters: 1, 1
- Alanine, aspartate and glutamate metabolism: 1, 0
- SUCC transport: 1, 1
- Lipopolysaccharide biosynthesis: 1, 1
- Cofactor and Prosthetic Group Metabolism: 1, 2
- Glycine, serine, alanine, and threonine metabolism: 1, 1
- Tryptophan metabolism: 1, 4
- Aminosugar metabolism: 1, 0
- UREA CYCLE: 1, 1

Biomass reaction Biomass reaction: 0.000215957 10-Formyltetrahydrofolate + 0.497466 L-Alanine + 0.000215957 S-Adenosyl-L-methionine + 0.286451 L-Arginine + 0.233442 L-Asparagine + 0.233442 L-Aspartate + 52.4155 ATP + 0.00504062 Calcium + 0.00504062 Chloride + 0.000557809 Coenzyme A + 9.68419e-05 Co2+ + 0.129292 CTP + 0.000686609 Cu2+ + 0.0886878 L-Cysteine + 0.0253397 DATP + 0.0261638 DCTP + 0.0261638 DGTP + 0.0253397 DTTP + 0.000215957 Flavin adenine dinucleotide oxidized + 0.00650293 Fe2+ + 0.00756142 Fe3+ + 0.254849 L-Glutamine + 0.254849 L-Glutamate + 0.59329 Glycine + 0.208303 GTP + 47.0666 H2O + 0.0917461 L-Histidine + 0.281354 L-Isoleucine + 0.189029 Potassium + 0.436303 L-Leucine + 0.332324 L-Lysine + 0.148832 L-Methionine + 0.00840103 Magnesium + 0.000215957 5,10-Methylenetetrahydrofolate + 0.000669178 Mn2+ + 9.68419e-05 Menaquinol 8 + 0.00177318 Nicotinamide adenine dinucleotide + 0.000432883 Nicotinamide adenine dinucleotide phosphate + 0.179414 L-Phenylalanine + 0.214074 L-Proline + 0.000215957 Pyridoxal 5'-phosphate + 0.000215957 Riboflavin + 0.208977 L-Serine + 0.004201 Sulfate + 0.000215957 5,6,7,8-Tetrahydrofolate + 0.000215957 Thiamine diphosphate + 0.245675 L-Threonine + 0.0550478 L-Tryptophan + 0.133541 L-Tyrosine + 0.0968419 Undecaprenyl-diphospho-N-acetylmuramoyl-(N-acetylglucosamine)-L-ala-D-glu-meso-2,6-diaminopimeloyl-D-ala-D-ala + 0.139553 UTP + 0.409798 L-Valine + 0.000330231 Zinc => 52.2462 ADP + 52.2462 H+ + 52.242 Phosphate + 0.749462 Diphosphate